Carbohydrate Metabolism in an organism or community that the file does not name
Subsystem of SRR9221997.asm1 (Gibbons-Lab/2021_microbiome_course_data), a genome-scale metabolic model of an organism or community that the file does not name. It holds 11 reactions and 11 genes.
The model file names no subsystems; reactions are grouped by the subsystem or pathway that their identifiers have in BiGG, VMH, KEGG or MetaCyc, so a group may be only a fragment of its pathway.

reaction | equation | compartment | EC | gene rule | PMID
6-phospho-beta-galactosidase | H2O + Lactose-6-phosphate <-> D-Galactose 6-phosphate + Beta-D-Glucose | cytosol | - | k141_182_18 | -
ATP D-glucose 6-phosphotransferase | ATP + Beta-D-Glucose -> ADP + Beta D glucose 6 phosphate + H+ | cytosol | - | k141_46_42 | -
Arbutin 6-phosphate glucohydrolase | Arbutin 6-phosphate + H2O -> Beta D glucose 6 phosphate + Hydroquinone | cytosol | - | k141_64_14 | -
N-acetyl-D-mannosamine kinase | N-Acetyl-D-mannosamine + ATP -> N-Acetyl-D-mannosamine 6-phosphate + ADP + H+ | cytosol | - | k141_112_22 | -
Hexokinase (D-glucose:ATP) | ATP + D-Glucose -> ADP + D-Glucose 6-phosphate + H+ | cytosol | - | k141_46_42 | -
Hexokinase (D-fructose:ATP) | ATP + D-Fructose -> ADP + D-Fructose 6-phosphate + H+ | cytosol | - | k141_23_7 | -
Myo-inositol 3-phosphatase | H2O + 1D-myo-Inositol 3-phosphate -> Myo-Inositol + Phosphate | cytosol | - | k141_46_75 | -
NAD synthase (nh3) | ATP + Deamino-NAD+ + Ammonium -> AMP + NAD+ + Diphosphate + H+ | cytosol | - | k141_147_11 | -
Phosphoglycolate phosphatase | 2-Phosphoglycolate + H2O -> Glycolate + Phosphate | cytosol | - | k141_110_7 or k141_168_15 | -
Ribokinase reversible | ATP + D-Ribose -> ADP + Alpha-D-Ribose 5-phosphate + H+ | cytosol | - | k141_23_7 | -
Tagatose-6-phosphate kinase | ATP + D-Tagatose 6-phosphate -> ADP + D-Tagatose 1,6-biphosphate + H+ | cytosol | - | k141_182_13 and k141_182_6 | -